L-lysine biosynthesis III in an organism or community that the file does not name
Subsystem of MAG9 (Sahak212/metabolic_models), a genome-scale metabolic model of an organism or community that the file does not name. It holds 6 reactions and 5 genes.

- H+ + meso-2,6-Diaminopimelate => CO2 + L-Lysine in the cytosol. meso-2,6-diaminoheptanedioate carboxy-lyase (L-lysine-forming) (EC 4.1.1.20), encoded by contig_201_pilon_pilon_912905_911622.
- ATP + L-Aspartate <=> ADP + 4-Phospho-L-aspartate in the cytosol. ATP:L-aspartate 4-phosphotransferase (EC 2.7.2.4), encoded by contig_201_pilon_pilon_877383_876193.
- Phosphate + NADP + L-Aspartate4-semialdehyde <=> H+ + NADPH + 4-Phospho-L-aspartate in the cytosol. L-Aspartate-4-semialdehyde:NADP+ oxidoreductase (phosphorylating) (EC 1.2.1.11), encoded by contig_201_pilon_pilon_683108_684097.
- Pyruvate + L-Aspartate4-semialdehyde => H2O + H+ + (2S,4S)-4-Hydroxy-2,3,4,5-tetrahydrodipicolinate in the cytosol. L-Aspartate-4-semialdehyde hydro-lyase (adding pyruvate and cyclizing) (EC 4.3.3.7, 4.2.1.52), encoded by contig_201_pilon_pilon_684149_685012.
- H+ + NADH + (2S,4S)-4-Hydroxy-2,3,4,5-tetrahydrodipicolinate => H2O + NAD + tetrahydrodipicolinate in the cytosol. 2,3,4,5-Tetrahydrodipicolinate:NAD+ oxidoreductase (EC 1.17.1.8, 1.3.1.26), encoded by contig_201_pilon_pilon_680625_681413.
- H+ + NADPH + (2S,4S)-4-Hydroxy-2,3,4,5-tetrahydrodipicolinate => H2O + NADP + tetrahydrodipicolinate in the cytosol. 2,3,4,5-Tetrahydrodipicolinate:NADP+ oxidoreductase (EC 1.17.1.8, 1.3.1.26), encoded by contig_201_pilon_pilon_680625_681413.

Genes: contig_201_pilon_pilon_912905_911622, contig_201_pilon_pilon_877383_876193, contig_201_pilon_pilon_683108_684097, contig_201_pilon_pilon_684149_685012, contig_201_pilon_pilon_680625_681413